Reactions with no subsystem in Catenulispora acidiphila (strain DSM 44928 / NRRL B-24433 / NBRC 102108 / JCM 14897) (part 6 of 7)
Subsystem of Path2Models BMID000000141740, a genome-scale metabolic model of Catenulispora acidiphila (strain DSM 44928 / NRRL B-24433 / NBRC 102108 / JCM 14897). It holds 871 reactions and 1049 genes.

626. (S)-2-Hydroxy-acid:oxygen 2-oxidoreductase (MNXR14788_i), EC 1.1.3.15
   hydrogen peroxide + a 2-oxocarboxylate ⇌ a (2S)-2-hydroxycarboxylate + dioxygen  (intracellular)
   Genes: MetaCyc_GI6Z_3295_MONOMER

627. chloride:oxygen oxidoreductase (MNXR6785_i), EC 1.13.11.49
   dioxygen + Cl(-) ⇌ chlorite  (intracellular)
   Genes: MetaCyc_GI6Z_6825_MONOMER

628. alkane,reduced-flavoprotein:oxygen oxidoreductase (RH-hydroxylating) (MNXR59606_i), EC 1.14.14.1
   H2O + an oxidized flavoprotein + a primary alcohol ⇌ a reduced flavoprotein + A + dioxygen  (intracellular)
   Genes: MetaCyc_GI6Z_483_MONOMER or MetaCyc_GI6Z_780_MONOMER or MetaCyc_GI6Z_820_MONOMER or MetaCyc_GI6Z_1924_MONOMER or MetaCyc_GI6Z_2608_MONOMER or MetaCyc_GI6Z_2748_MONOMER or MetaCyc_GI6Z_3391_MONOMER or MetaCyc_GI6Z_3450_MONOMER or MetaCyc_GI6Z_3455_MONOMER or MetaCyc_GI6Z_3467_MONOMER or MetaCyc_GI6Z_3559_MONOMER or MetaCyc_GI6Z_3563_MONOMER or MetaCyc_GI6Z_4215_MONOMER or MetaCyc_GI6Z_4515_MONOMER or MetaCyc_GI6Z_4999_MONOMER or MetaCyc_GI6Z_5312_MONOMER or MetaCyc_GI6Z_6117_MONOMER or MetaCyc_GI6Z_6229_MONOMER or MetaCyc_GI6Z_6410_MONOMER or MetaCyc_GI6Z_7297_MONOMER or MetaCyc_GI6Z_8549_MONOMER

629. MNXR61702_i, EC 3.2.1.24
   A + alpha-D-mannose ⇌ H2O + alpha-D-mannoside  (intracellular)
   Genes: MetaCyc_GI6Z_2284_MONOMER

630. MNXR61707_i, EC 3.2.1.40
   A + alpha-L-rhamnopyranose ⇌ an α L-rhamnoside + H2O  (intracellular)
   Genes: MetaCyc_GI6Z_3770_MONOMER or MetaCyc_GI6Z_3771_MONOMER or MetaCyc_GI6Z_5304_MONOMER

631. MNXR61712_i, EC 3.2.1.52
   an N-acetyl-β-D-hexosaminide + H2O ⇌ an N-acetyl-β-D-hexosamine + A  (intracellular)
   Genes: MetaCyc_GI6Z_3197_MONOMER or MetaCyc_GI6Z_4281_MONOMER or MetaCyc_GI6Z_4840_MONOMER or MetaCyc_GI6Z_5690_MONOMER or MetaCyc_GI6Z_7241_MONOMER or MetaCyc_GI6Z_8158_MONOMER

632. MNXR61703_i, EC 3.2.1.25
   H2O + beta-D-mannoside ⇌ beta-D-mannose + A  (intracellular)
   Genes: MetaCyc_GI6Z_3752_MONOMER

633. RCH2NH2:oxygen oxidoreductase(deaminating)(flavin-containing) (MNXR56686_i), EC 1.4.3.10, 1.4.3.12, 1.4.3.21, 1.4.3.22, 1.4.3.4, 1.4.3.5, 1.4.3.8
   H2O + dioxygen + an alkylamine ⇌ H(+) + NH4(+) + hydrogen peroxide + aldehyde  (intracellular)
   Genes: MetaCyc_GI6Z_1847_MONOMER or MetaCyc_GI6Z_4299_MONOMER or MetaCyc_GI6Z_5199_MONOMER or MetaCyc_GI6Z_7498_MONOMER or MetaCyc_GI6Z_8211_MONOMER or MetaCyc_GI6Z_2653_MONOMER

634. R07641 (MNXR1067_i), EC 6.3.4.16, 6.3.5.5
   2 H(+) + carbamoyl phosphate(2-) + 2 ADP + phosphate ⇌ NH4(+) + 2 ATP + bicarbonate  (intracellular)
   Genes: MetaCyc_GI6Z_166_MONOMER or MetaCyc_GI6Z_816_MONOMER or MetaCyc_GI6Z_1105_MONOMER or MetaCyc_GI6Z_2430_MONOMER or MetaCyc_GI6Z_2431_MONOMER or MetaCyc_GI6Z_3568_MONOMER or MetaCyc_GI6Z_3790_MONOMER or MetaCyc_GI6Z_4476_MONOMER or MetaCyc_GI6Z_6407_MONOMER or MetaCyc_GI6Z_6540_MONOMER

635. MNXR62080_i, EC 6.4.1.3
   H(+) + ADP + phosphate + (S)-methylmalonyl-CoA ⇌ ATP + bicarbonate + propanoyl-CoA  (intracellular)
   Genes: MetaCyc_GI6Z_2208_MONOMER or MetaCyc_GI6Z_3791_MONOMER or MetaCyc_GI6Z_4463_MONOMER or MetaCyc_GI6Z_6852_MONOMER

636. MNXR61505_i, EC 2.3.1.176
   CoA + 3alpha,7alpha,12alpha-trihydroxy-24-oxo-5beta-cholestan-26-oyl-CoA(4-) ⇌ choloyl-CoA + propanoyl-CoA  (intracellular)
   Genes: MetaCyc_GI6Z_3149_MONOMER

637. MNXR62672_i, EC 2.3.1.176
   CoA + 3,24-dioxocholest-4-en-26-oyl-CoA ⇌ 3-oxochol-4-en-24-oyl-CoA + propanoyl-CoA  (intracellular)
   Genes: MetaCyc_GI6Z_3149_MONOMER

638. MNXR63834_i, EC 2.3.1.176
   CoA + 3α,7α-dihydroxy-24-oxo-5β-cholestanoyl CoA ⇌ chenodeoxycholoyl-CoA + propanoyl-CoA  (intracellular)
   Genes: MetaCyc_GI6Z_3149_MONOMER

639. MNXR21402_i
   N-acetylmuramoyl-L-alanyl-D-isoglutaminyl-N-(β-D-asparatyl)-L-lysyl-D-alanine-diphosphoundecaprenyl-N-acetylglucosamine + NH4(+) ⇌ N-acetylmuramoyl-L-alanyl-D-isoglutaminyl-N-(β-D-asparaginyl)-L-lysyl-D-alanine-diphosphoundecaprenyl-N-acetylglucosamine + H2O  (intracellular)

640. MNXR62355_i, EC 2.4.1.129
   H(+) + a peptidoglycan dimer (tetrapeptide) + Undecaprenyl diphosphate ⇌ 2 N-acetylmuramoyl-L-alanyl-D-isoglutaminyl-N-(β-D-asparaginyl)-L-lysyl-D-alanine-diphosphoundecaprenyl-N-acetylglucosamine  (intracellular)
   Genes: MetaCyc_GI6Z_39_MONOMER or MetaCyc_GI6Z_1676_MONOMER or MetaCyc_GI6Z_7325_MONOMER

641. MNXR21404_i
   H(+) + N-acetylmuramoyl-L-alanyl-D-glutamyl-L-lysyl-D-alanine-diphosphoundecaprenyl-N-acetylglucosamine + NH4(+) ⇌ H(+) + N-acetylmuramoyl-L-alanyl-D-isoglutaminyl-L-lysyl-D-alanyl-diphosphoundecaprenyl-N-acetylglucosamine + H2O  (intracellular)

642. MNXR21403_i, EC 6.3.1.12
   H(+) + N-acetylmuramoyl-L-alanyl-D-isoglutaminyl-N-(β-D-asparatyl)-L-lysyl-D-alanine-diphosphoundecaprenyl-N-acetylglucosamine + ADP + phosphate ⇌ N-acetylmuramoyl-L-alanyl-D-isoglutaminyl-L-lysyl-D-alanyl-diphosphoundecaprenyl-N-acetylglucosamine + ATP + D-aspartate(1-)  (intracellular)

643. MNXR61462_i, EC 1.2.2.4
   2 H(+) + 2 ferrocytochrome b-561 + CO(2) ⇌ 2 ferricytochrome b-561 + H2O + carbon monoxide  (intracellular)
   Genes: MetaCyc_GI6Z_1894_MONOMER or MetaCyc_GI6Z_3943_MONOMER

644. MNXR11510_i, EC 6.3.4.6
   2 H(+) + urea-1-carboxylate + ADP + phosphate ⇌ urea + CO(2) + H2O + ATP  (intracellular)
   Genes: MetaCyc_GI6Z_3758_MONOMER

645. MNXR64061_i, EC 6.4.1.3
   H(+) + 2-carboxyl-cerotoyl-CoA ⇌ hexacosanoyl-CoA + CO(2)  (intracellular)
   Genes: MetaCyc_GI6Z_2208_MONOMER or MetaCyc_GI6Z_3791_MONOMER or MetaCyc_GI6Z_4463_MONOMER or MetaCyc_GI6Z_6852_MONOMER

646. MNXR22554_i, EC 3.5.3.1
   H(+) + urea + L-canaline ⇌ L-canavanine + H2O  (intracellular)
   Genes: MetaCyc_GI6Z_8353_MONOMER

647. MNXR32099_i, EC 1.3.1.54
   H(+) + NADPH + precorrin-6A ⇌ NADP(+) + precorrin-6B  (intracellular)
   Genes: MetaCyc_GI6Z_7030_MONOMER

648. MNXR21232_i
   H(+) + ATP + salicylate ⇌ diphosphate(3-) + salicylate-adenylate  (intracellular)

649. MNXR62461_i
   H(+) + AMP + 2-hydroxybenzoyl-CoA ⇌ CoA + salicylate-adenylate  (intracellular)

650. MNXR63196_i, EC 6.3.4.19
   2 H(+) + diphosphate(3-) + AMP + a [tRNAIle2]-2-lysidine34 ⇌ a [tRNAIle2]-cytidine34 + ATP + L-lysinium(1+)  (intracellular)
   Genes: MetaCyc_GI6Z_8483_MONOMER

651. MNXR64146_i, EC 6.2.1.-
   diphosphate(3-) + AMP + a (R)-2-hydroxy straight chain 2,3,4-saturated fatty acyl CoA ⇌ CoA + ATP + a (R)-2-hydroxy straight chain 2,3,4-saturated fatty acid  (intracellular)

652. MNXR61980_i, EC 2.3.1.46
   CoA + O-succinyl-L-homoserinate(1-) ⇌ L-homoserine zwitterion + succinyl-CoA  (intracellular)

653. MNXR62144_i, EC 2.8.3.6
   succinate(2-) + 4-methyl-3-oxoadipyl-CoA ⇌ 4-methyl-3-oxoadipate + succinyl-CoA  (intracellular)
   Genes: MetaCyc_GI6Z_4369_MONOMER

654. MNXR64187_i, EC 6.2.1.5
   ADP + phosphate + succinyl-CoA ⇌ CoA + succinate(2-) + ATP  (intracellular)
   Genes: MetaCyc_GI6Z_8039_MONOMER or MetaCyc_GI6Z_8040_MONOMER

655. MNXR61631_i, EC 2.8.3.6
   3-oxoadipate + succinyl-CoA ⇌ 3-oxoadipyl-CoA(5-) + succinate(2-)  (intracellular)
   Genes: MetaCyc_GI6Z_4369_MONOMER

656. MNXR61630_i, EC 2.8.3.5
   3-oxo monocarboxylic acid + succinyl-CoA ⇌ 3-oxo-fatty acyl-CoA(4-) + succinate(2-)  (intracellular)
   Genes: MetaCyc_GI6Z_4368_MONOMER or MetaCyc_GI6Z_4921_MONOMER or MetaCyc_GI6Z_4922_MONOMER or MetaCyc_GI6Z_7965_MONOMER or MetaCyc_GI6Z_7966_MONOMER

657. MNXR3074_i, EC 4.1.3.1
   D-threo-isocitrate(3-) ⇌ succinate(2-) + glyoxylate  (intracellular)

658. MNXR64196_i, EC 2.3.1.117
   H2O + (S)-2,3,4,5-tetrahydrodipicolinate(2-) + succinyl-CoA ⇌ CoA + L-2-succinylamino-6-oxoheptanedioate(3-)  (intracellular)
   Genes: MetaCyc_GI6Z_8003_MONOMER

659. MNXR10776_i, EC 3.1.1.13, 3.1.1.2, 3.1.1.3
   H(+) + butyrate + 1,2-dibutyrin ⇌ tributyrin + H2O  (intracellular)
   Genes: MetaCyc_GI6Z_1134_MONOMER

660. MNXR37110_i, EC 6.3.2.17
   ATP + an N10-formyl-tetrahydrofolate + L-glutamate ⇌ ADP + an N10-formyl-tetrahydrofolate + phosphate  (intracellular)
   Genes: MetaCyc_GI6Z_7332_MONOMER

661. MNXR22733_i, EC 3.5.4.9
   5,10-methenyl-tetrahydropteroyl-[γ-Glu](n) + H2O ⇌ an N10-formyl-tetrahydrofolate  (intracellular)
   Genes: MetaCyc_GI6Z_8032_MONOMER

662. MNXR37935_i, EC 6.3.2.17
   a 5,10-methylene-tetrahydrofolate + ATP + L-glutamate ⇌ a 5,10-methylene-tetrahydrofolate + ADP + phosphate  (intracellular)
   Genes: MetaCyc_GI6Z_7332_MONOMER

663. MNXR37108_i, EC 6.3.2.17
   a tetrahydrofolate-glutamate + ATP + L-glutamate ⇌ a tetrahydrofolate-glutamate + ADP + phosphate  (intracellular)
   Genes: MetaCyc_GI6Z_7332_MONOMER

664. MNXR63001_i
   L-glutamate + N-acetylglutaminylglutamine amide ⇌ L-glutamine zwitterion + N-acetylglutaminylglutamine  (intracellular)
   Genes: MetaCyc_GI6Z_243_MONOMER or MetaCyc_GI6Z_3698_MONOMER

665. MNXR36807_i, EC 2.6.1.50
   1-ammonio-1-deoxy-scyllo-inositol + 2-oxoglutaramate ⇌ L-glutamine zwitterion + 2D-2,3,5/4,6-pentahydroxycyclohexanone  (intracellular)
   Genes: MetaCyc_GI6Z_6332_MONOMER or MetaCyc_GI6Z_7681_MONOMER or MetaCyc_GI6Z_8554_MONOMER

666. MNXR61474_i, EC 1.8.4.12
   thioredoxin + a protein-L-methionine-(R)-S-oxide ⇌ thioredoxin disulfide + H2O + L-methionine zwitterion  (intracellular)
   Genes: MetaCyc_GI6Z_7435_MONOMER or MetaCyc_GI6Z_8513_MONOMER

667. L-methionine:thioredoxin-disulfide S-oxidoreductase [L-methionine (R)-S-oxide-forming] (MNXR3501_i), EC 1.8.4.14
   thioredoxin + L-methionine (R)-S-oxide zwitterion ⇌ thioredoxin disulfide + H2O + L-methionine zwitterion  (intracellular)
   Genes: MetaCyc_GI6Z_7435_MONOMER or MetaCyc_GI6Z_8513_MONOMER

668. 2'-Deoxyribonucleoside diphosphate:oxidized-thioredoxin 2'-oxidoreductase (MNXR7457_i), EC 1.17.4.1
   thioredoxin + ribonucleoside diphosphate ⇌ thioredoxin disulfide + H2O + 2'-deoxyribonucleoside diphosphate  (intracellular)
   Genes: MetaCyc_GI6Z_1837_MONOMER or MetaCyc_GI6Z_2062_MONOMER or MetaCyc_GI6Z_2063_MONOMER

669. MNXR64198_i
   thioredoxin ⇌ thioredoxin disulfide + 2 e(-)  (intracellular)

670. MNXR61805_i, EC 3.4.24.3, 3.4.24.7
   a peptide ⇌ a collagen  (intracellular)
   Genes: MetaCyc_GI6Z_622_MONOMER

671. MNXR61811_i, EC 3.4.24.64
   a mitochondrial preprotein including a mitochondrial targeting sequence ⇌ a processed mitochondrial protein + a peptide  (intracellular)
   Genes: MetaCyc_GI6Z_7926_MONOMER

672. MNXR62118_i, EC 2.7.1.15
   H(+) + ADP + D-ribose 5-phosphate ⇌ aldehydo-D-ribose + ATP  (intracellular)
   Genes: MetaCyc_GI6Z_6755_MONOMER

673. MNXR24172_i, EC 3.2.2.1
   H2O + guanosine ⇌ aldehydo-D-ribose + guanine  (intracellular)

674. MNXR20082_i, EC 3.2.2.7
   H2O + adenosine ⇌ adenine + aldehydo-D-ribose  (intracellular)

675. MNXR20774_i, EC 5.3.1.20
   D-ribulose ⇌ aldehydo-D-ribose  (intracellular)
   Genes: MetaCyc_GI6Z_5876_MONOMER

676. MNXR22786_i
   H(+) + ribose-1-arsenate + dihydrolipoate ⇌ lipoate + aldehydo-D-ribose + arsenite(1-)  (intracellular)
   Genes: MetaCyc_GI6Z_2666_MONOMER or MetaCyc_GI6Z_4538_MONOMER

677. MNXR24255_i
   beta-D-ribose ⇌ aldehydo-D-ribose  (intracellular)

678. MNXR5507_i, EC 3.2.2.-
   H2O + cytidine ⇌ aldehydo-D-ribose + cytosine  (intracellular)

679. MNXR6175_i, EC 3.2.2.3
   H2O + uridine ⇌ uracil + aldehydo-D-ribose  (intracellular)

680. MNXR24137_i, EC 3.2.2.27
   uracil + an AP(apurinic or apyrimidinic) site created by glycosylic bond cleavage ⇌ a DNA with uracil  (intracellular)
   Genes: MetaCyc_GI6Z_5327_MONOMER

681. MNXR24028_i, EC 1.20.4.1
   H2O + arsenite(1-) + an oxidized glutaredoxin ⇌ a reduced glutaredoxin + arsenate(2-)  (intracellular)
   Genes: MetaCyc_GI6Z_2666_MONOMER or MetaCyc_GI6Z_4538_MONOMER

682. MNXR23192_i
   H(+) + HSO(3)(-) ⇌ HSO(3)(-)  (intracellular)

683. MNXR22800_i
   2 a biotinylated [BCCP monomer] ⇌ a biotinylated [BCCP dimer]  (intracellular)

684. MNXR444_i, EC 4.2.1.3
   H2O + cis-aconitate(3-) ⇌ D-threo-isocitrate(3-)  (intracellular)
   Genes: MetaCyc_GI6Z_4207_MONOMER

685. RXN-14047
   citrate ⇌ D-threo-isocitrate(3-)  (intracellular)
   Genes: MetaCyc_GI6Z_1806_MONOMER or MetaCyc_GI6Z_4207_MONOMER

686. MNXR55552_i, EC 2.7.6.5
   H(+) + guanosine 3',5'-bis(diphosphate) + AMP ⇌ ATP + GDP(2-)  (intracellular)
   Genes: MetaCyc_GI6Z_2385_MONOMER

687. MNXR63988_i, EC 1.17.4.-
   H2O + dGDP + an oxidized NrdH glutaredoxin-like protein ⇌ GDP(2-) + a reduced NrdH glutaredoxin-like protein  (intracellular)

688. MNXR62119_i, EC 1.17.4.-
   CDP + an oxidized NrdH glutaredoxin-like protein ⇌ H2O + dCDP + a reduced NrdH glutaredoxin-like protein  (intracellular)

689. MNXR63986_i, EC 1.17.4.-
   UDP + a reduced NrdH glutaredoxin-like protein ⇌ H2O + dUDP + an oxidized NrdH glutaredoxin-like protein  (intracellular)

690. MNXR63987_i, EC 1.17.4.-
   H2O + dADP + an oxidized NrdH glutaredoxin-like protein ⇌ ADP + a reduced NrdH glutaredoxin-like protein  (intracellular)

691. Itaconate:CoA ligase (GDP-forming) (MNXR55661_i), EC 6.2.1.4
   H(+) + CoA + itaconate(2-) + GTP ⇌ itaconyl-CoA(5-) + GDP(2-) + phosphate  (intracellular)
   Genes: MetaCyc_GI6Z_8039_MONOMER

692. MNXR61591_i, EC 2.4.1.83
   H(+) + a dolichyl phosphate + GDP-alpha-D-mannose ⇌ GDP(2-) + a dolichyl β-D-mannosyl phosphate  (intracellular)
   Genes: MetaCyc_GI6Z_8230_MONOMER

693. MNXR54908_i
   H(+) + (S)-lactate + GTP ⇌ H(+) + (2S)-2-phospholactate + GDP(2-)  (intracellular)

694. MNXR61575_i, EC 2.4.1.36
   H(+) + alpha-D-glucose 6-phosphate(2-) + GDP-D-glucose ⇌ H(+) + GDP(2-) + alpha,alpha-trehalose 6-phosphate(2-)  (intracellular)

695. MNXR62520_i, EC 2.4.1.270
   H(+) + 2-O-(alpha-D-glucopyranosyl)-3-O-phospho-D-glycerate + GDP-alpha-D-mannose ⇌ H(+) + GDP(2-) + 2-[2-O-(α-D-mannopyranosyl)-α-D-glucopyranosyl]-3-phospho-D-glycerate  (intracellular)

696. MNXR37496_i, EC 3.1.3.-
   H2O + 2-[2-O-(α-D-mannopyranosyl)-α-D-glucopyranosyl]-3-phospho-D-glycerate ⇌ 2-[2-O-(α-D-mannopyranosyl)-α-D-glucopyranosyl]-D-glycerate + phosphate  (intracellular)

697. MNXR22870_i, EC 2.4.1.-
   H(+) + alpha,alpha-trehalose 6-phosphate(2-) + ADP ⇌ alpha-D-glucose 6-phosphate(2-) + ADP-D-glucose  (intracellular)

698. MNXR62278_i, EC 3.4.16.4
   H(+) + a peptidoglycan with D,D cross-link (S. aureus) + 4 D-alanine zwitterion + Undecaprenyl diphosphate ⇌ 2 a peptidoglycan dimer (S. aureus) + 3 H2O  (intracellular)
   Genes: MetaCyc_GI6Z_8487_MONOMER or MetaCyc_GI6Z_3498_MONOMER or MetaCyc_GI6Z_4492_MONOMER or MetaCyc_GI6Z_8514_MONOMER or MetaCyc_GI6Z_8773_MONOMER

699. MNXR62347_i, EC 2.4.1.129
   H(+) + a peptidoglycan dimer (S. aureus) + Undecaprenyl diphosphate ⇌ 2 undecaprenyldiphospho-N-acetyl-(N-acetylglucosaminyl)muramoyl-L-alanyl-D-isoglutaminyl-(glycyl)5-L-lysyl-D-alanyl-D-alanine  (intracellular)
   Genes: MetaCyc_GI6Z_39_MONOMER or MetaCyc_GI6Z_1676_MONOMER or MetaCyc_GI6Z_7325_MONOMER

700. MNXR19851_i, EC 3.4.16.4
   D-alanine zwitterion + a N-acetylglucosamine--N-acetylmuramyl-(tetrapeptide) pyrophosphoryl-undecaprenol ⇌ a lipid II + H2O  (intracellular)
   Genes: MetaCyc_GI6Z_8487_MONOMER or MetaCyc_GI6Z_3498_MONOMER or MetaCyc_GI6Z_4492_MONOMER or MetaCyc_GI6Z_8514_MONOMER or MetaCyc_GI6Z_8773_MONOMER

701. MNXR62358_i, EC 3.4.16.4
   H(+) + a peptidoglycan with D,D cross-link (E. faecium) + 4 D-alanine zwitterion + Undecaprenyl diphosphate ⇌ 2 a peptidoglycan dimer (E. faeciums) + 3 H2O  (intracellular)
   Genes: MetaCyc_GI6Z_8487_MONOMER or MetaCyc_GI6Z_3498_MONOMER or MetaCyc_GI6Z_4492_MONOMER or MetaCyc_GI6Z_8514_MONOMER or MetaCyc_GI6Z_8773_MONOMER

702. MNXR62357_i, EC 2.4.1.129
   H(+) + a peptidoglycan dimer (E. faeciums) + Undecaprenyl diphosphate ⇌ 2 N-acetylmuramoyl-L-alanyl-D-isoglutaminyl-N-(β-D-asparaginyl)-L-lysyl-D-alanyl-D-alanine-diphosphoundecaprenyl-N-acetylglucosamine  (intracellular)
   Genes: MetaCyc_GI6Z_39_MONOMER or MetaCyc_GI6Z_1676_MONOMER or MetaCyc_GI6Z_7325_MONOMER

703. MNXR62348_i, EC 3.4.16.4
   a peptidoglycan dimer (meso-diaminopimelate containing) + 2 H2O ⇌ a peptidoglycan with D,D cross-links (meso-diaminopimelate containing) + 2 D-alanine zwitterion + Undecaprenyl diphosphate  (intracellular)
   Genes: MetaCyc_GI6Z_8487_MONOMER or MetaCyc_GI6Z_3498_MONOMER or MetaCyc_GI6Z_4492_MONOMER or MetaCyc_GI6Z_8514_MONOMER or MetaCyc_GI6Z_8773_MONOMER

704. MNXR21182_i
   4 H2O + 2 a peptidoglycan dimer (mycobacteria) ⇌ H(+) + a peptidoglycan with D,D cross-links (mycobacteria) + 4 D-alanine zwitterion + ω, mono-trans,octa-cis-decaprenyl diphosphate  (intracellular)

705. MNXR21372_i, EC 2.4.1.-
   H(+) + ω, mono-trans,octa-cis-decaprenyl diphosphate + a peptidoglycan dimer (mycobacteria) ⇌ 2 N-acetylglucosamine--N-acetylmuramyl-(pentapeptide) pyrophosphoryl-decaprenol  (intracellular)

706. MNXR62270_i, EC 2.4.1.227
   H(+) + N-acetylglucosamine--N-acetylmuramyl-(pentapeptide) pyrophosphoryl-decaprenol + UDP ⇌ N-acetylmuramoyl-pentapeptide-diphospho-decaprenol + UDP-N-acetyl-alpha-D-glucosamine(2-)  (intracellular)
   Genes: MetaCyc_GI6Z_6152_MONOMER

707. MNXR62269_i, EC 2.7.8.-
   UDP-N-acetylmuramoyl-L-alanyl-D-glutamyl-6-carboxy-L-lysyl-D-alanyl-D-alanine + trans,octacis-decaprenyl phosphate ⇌ N-acetylmuramoyl-pentapeptide-diphospho-decaprenol + UMP(2-)  (intracellular)
   Genes: MetaCyc_GI6Z_1679_MONOMER

708. MNXR37391_i, EC 2.7.8.13
   ditrans,octacis-undecaprenyl phosphate + UDP-N-acetylmuramoyl-L-alanyl-γ-D-glutamyl-L-lysyl-D-alanine ⇌ N-acetylmuramoyl-L-alanyl-γ-D-glutamyl-L-lysyl- D-alanyl-diphosphoundecaprenol + UMP(2-)  (intracellular)
   Genes: MetaCyc_GI6Z_1389_MONOMER or MetaCyc_GI6Z_1679_MONOMER

709. MNXR62354_i, EC 2.4.1.227
   H(+) + N-acetylmuramoyl-L-alanyl-D-glutamyl-L-lysyl-D-alanine-diphosphoundecaprenyl-N-acetylglucosamine + UDP ⇌ N-acetylmuramoyl-L-alanyl-γ-D-glutamyl-L-lysyl- D-alanyl-diphosphoundecaprenol + UDP-N-acetyl-alpha-D-glucosamine(2-)  (intracellular)
   Genes: MetaCyc_GI6Z_6152_MONOMER

710. UDP-N-acetyl-D-glucosamine:1D-myo-inositol 3-phosphate alpha-D-glycosyltransferase (MNXR61204_i), EC 2.4.1.250
   H(+) + UDP + 1D-myo-inositol 2-acetamido-2-deoxy-alpha-D-glucopyranoside 3-phosphate(2-) ⇌ UDP-N-acetyl-alpha-D-glucosamine(2-) + 1D-myo-inositol 3-phosphate(2-)  (intracellular)
   Genes: MetaCyc_GI6Z_5104_MONOMER or MetaCyc_GI6Z_8278_MONOMER

711. MNXR36198_i, EC 2.7.8.13
   UDP-N-acetylmuramoyl-L-alanyl-gamma-D-glutamyl-L-lysyl-D-alanyl-D-alanine(3-) + ditrans,octacis-undecaprenyl phosphate ⇌ undecaprenyldiphosphonato-N-acetylmuramoyl-L-alanyl-D-gamma-glutamyl-L-lysyl-D-alanyl-D-alanine + UMP(2-)  (intracellular)
   Genes: MetaCyc_GI6Z_1389_MONOMER or MetaCyc_GI6Z_1679_MONOMER

712. MNXR61617_i, EC 2.7.8.6
   UMP(2-) + α-D-galactosyl-diphosphoundecaprenol ⇌ ditrans,octacis-undecaprenyl phosphate + UDP-alpha-D-galactose  (intracellular)
   Genes: MetaCyc_GI6Z_8557_MONOMER

713. MNXR63857_i, EC 2.4.2.43
   2 4-amino-4-deoxy-alpha-L-arabinopyranosyl ditrans,octacis-undecaprenyl phosphate + Kdo2-lipid A(6-) ⇌ (beta-L-Ara4N)2-(KDO)2-lipid A(2-) + 2 ditrans,octacis-undecaprenyl phosphate  (intracellular)
   Genes: MetaCyc_GI6Z_7687_MONOMER

714. MNXR21181_i
   4 H2O + 2 a peptidoglycan dimer (mycobacteria) ⇌ H(+) + a peptidoglycan with L,D cross-links (mycobacteria) + 4 D-alanine zwitterion + ω, mono-trans,octa-cis-decaprenyl diphosphate  (intracellular)

715. MNXR62356_i, EC 3.4.16.-
   H(+) + a peptidoglycan tetramer with L,D cross-links (L-lys-D-Asn-L-Lys) + 4 D-alanine zwitterion + Undecaprenyl diphosphate ⇌ 2 a peptidoglycan dimer (tetrapeptide) + 3 H2O  (intracellular)

716. UDP-N-acetylmuramoyl-L-alanyl-D-glutamyl-6-carboxy-L-lysyl-D-alanyl-D-alanine carboxypeptidase (MNXR60968_i), EC 3.4.17.8
   D-alanine zwitterion + UDP-N-acetylmuramoyl-L-alanyl-D-glutamyl-meso-2,6-diaminoheptanedioate-D-alanine(4-) ⇌ UDP-N-acetylmuramoyl-L-alanyl-D-glutamyl-6-carboxy-L-lysyl-D-alanyl-D-alanine + H2O  (intracellular)
   Genes: MetaCyc_GI6Z_8487_MONOMER

717. MNXR35070_i, EC 3.4.17.14
   D-alanine zwitterion + UDP-N-acetylmuramoyl-L-alanyl-γ-D-glutamyl-L-lysyl-D-alanine ⇌ UDP-N-acetylmuramoyl-L-alanyl-gamma-D-glutamyl-L-lysyl-D-alanyl-D-alanine(3-) + H2O  (intracellular)
   Genes: MetaCyc_GI6Z_8487_MONOMER

718. MNXR26369_i, EC 6.3.2.10
   H(+) + UDP-N-acetylmuramoyl-L-alanyl-gamma-D-glutamyl-L-lysyl-D-alanyl-D-alanine(3-) + ADP + phosphate ⇌ ATP + D-alanyl-D-alanine + UDP-N-acetylmuramoyl-L-alanyl-D-gamma-glutamyl-L-lysine(3-)  (intracellular)
   Genes: MetaCyc_GI6Z_5832_MONOMER

719. MNXR61525_i, EC 2.4.1.129
   undecaprenyldiphosphonato-N-acetyl-(N-acetylglucosaminyl)muramoyl-L-alanyl-gamma-D-glutamyl-L-lysyl-D-alanyl-D-alanine + peptidoglycan ⇌ peptidoglycan + Undecaprenyl diphosphate  (intracellular)
   Genes: MetaCyc_GI6Z_39_MONOMER or MetaCyc_GI6Z_1676_MONOMER or MetaCyc_GI6Z_7325_MONOMER

720. MNXR61699_i, EC 3.2.1.17
   H2O + peptidoglycan ⇌ N-acetyl-D-glucosamine + a peptidoglycan with cleaved N-acetyl-glucosamine  (intracellular)
   Genes: MetaCyc_GI6Z_306_MONOMER or MetaCyc_GI6Z_5407_MONOMER or MetaCyc_GI6Z_5408_MONOMER or MetaCyc_GI6Z_5659_MONOMER or MetaCyc_GI6Z_5772_MONOMER or MetaCyc_GI6Z_6660_MONOMER

721. MNXR62645_i, EC 3.2.1.52
   H2O + beta-D-GlcpNAc-(1->4)-beta-D-GlcpNAc-(1->4)-beta-D-GlcpNAc ⇌ N-acetyl-D-glucosamine + N,N'-diacetylchitobiose  (intracellular)
   Genes: MetaCyc_GI6Z_3197_MONOMER or MetaCyc_GI6Z_4281_MONOMER or MetaCyc_GI6Z_4840_MONOMER or MetaCyc_GI6Z_5690_MONOMER or MetaCyc_GI6Z_7241_MONOMER or MetaCyc_GI6Z_8158_MONOMER

722. MNXR62643_i, EC 3.2.1.14
   H2O + chitodextrin ⇌ N,N'-diacetylchitobiose  (intracellular)
   Genes: MetaCyc_GI6Z_1461_MONOMER or MetaCyc_GI6Z_5660_MONOMER or MetaCyc_GI6Z_7239_MONOMER

723. MNXR63920_i, EC 2.4.1.129
   H(+) + a peptidoglycan dimer (meso-diaminopimelate containing) + Undecaprenyl diphosphate ⇌ 2 N-acetylmuramoyl-L-alanyl-D-glutamyl-meso-2,6-diaminopimelyl-D-alanyl-D-alanine-diphosphoundecaprenyl-N-acetylglucosamine  (intracellular)
   Genes: MetaCyc_GI6Z_39_MONOMER or MetaCyc_GI6Z_1676_MONOMER or MetaCyc_GI6Z_7325_MONOMER

724. MNXR62024_i, EC 1.3.8.-
   H(+) + isobutyryl-CoA + FAD ⇌ H(+) + FADH2 + methylacrylyl-CoA  (intracellular)
   Genes: MetaCyc_GI6Z_2209_MONOMER

725. MNXR62029_i, EC 4.2.1.17
   H2O + methylacrylyl-CoA ⇌ 3-hydroxy-2-methylpropanoyl-CoA(4-)  (intracellular)
   Genes: MetaCyc_GI6Z_1159_MONOMER or MetaCyc_GI6Z_1293_MONOMER or MetaCyc_GI6Z_1396_MONOMER or MetaCyc_GI6Z_2299_MONOMER or MetaCyc_GI6Z_2622_MONOMER or MetaCyc_GI6Z_4465_MONOMER or MetaCyc_GI6Z_5259_MONOMER or MetaCyc_GI6Z_5333_MONOMER or MetaCyc_GI6Z_5556_MONOMER or MetaCyc_GI6Z_6225_MONOMER or MetaCyc_GI6Z_7988_MONOMER or MetaCyc_GI6Z_7997_MONOMER or MetaCyc_GI6Z_8820_MONOMER or MetaCyc_GI6Z_8826_MONOMER or MetaCyc_GI6Z_8924_MONOMER

726. 3-Hydroxy-2-methylpropanoyl-CoA hydrolase (MNXR5724_i), EC 3.1.2.4
   H(+) + CoA + 3-hydroxy-2-isobutyrate ⇌ 3-hydroxy-2-methylpropanoyl-CoA(4-) + H2O  (intracellular)
   Genes: MetaCyc_GI6Z_5333_MONOMER

727. MNXR57496_i, EC 1.11.1.11
   H(+) + ascorbate + L-dehydroascorbate ⇌ 2 Ascorbate radical  (intracellular)

728. MNXR56782_i, EC 1.11.1.11
   2 H2O + 2 Ascorbate radical ⇌ 2 H(+) + 2 ascorbate + hydrogen peroxide  (intracellular)

729. MNXR22154_i, EC 1.11.1.11
   H(+) + 2 ascorbate + hydrogen peroxide ⇌ ascorbate + 2 H2O + L-dehydroascorbate  (intracellular)

730. MNXR22392_i
   H(+) + H2O + L-dehydroascorbate ⇌ dehydroascorbate (bicyclic form)  (intracellular)

731. MNXR22391_i
   H(+) + 2,3-diketogulonate ⇌ dehydroascorbate (bicyclic form)  (intracellular)

732. MNXR22393_i
   3 H(+) + L-threonate + oxalate(2-) ⇌ hydrogen peroxide + dehydroascorbate (bicyclic form)  (intracellular)

733. MNXR22397_i
   3 H(+) + cyclic-2,3-O-oxalyl-L-threonate ⇌ dehydroascorbate (bicyclic form)  (intracellular)

734. RXN-13421.c (MNXR61341_i), EC 1.14.99.36
   H2O + beta-carotene 15,15' epoxide ⇌ 15,15'-dihydroxy-beta-carotene  (intracellular)
   Genes: MetaCyc_GI6Z_4892_MONOMER

735. MNXR57101_i, EC 2.7.6.2
   H(+) + AMP + Thiamine diphosphate ⇌ ATP + thiamine(1+)  (intracellular)
   Genes: MetaCyc_GI6Z_5455_MONOMER

736. MNXR5047_i, EC 3.1.3.2
   H2O + thiamine(1+) monophosphate(2-) ⇌ thiamine(1+) + phosphate  (intracellular)
   Genes: MetaCyc_GI6Z_5809_MONOMER or MetaCyc_GI6Z_5927_MONOMER

737. MNXR20332_i, EC 5.3.3.8
   a cis-3-enoyl-CoA ⇌ a trans-2-enoyl-CoA  (intracellular)
   Genes: MetaCyc_GI6Z_5291_MONOMER

738. MNXR22911_i, EC 4.2.1.119
   H2O + a trans-2-enoyl-CoA ⇌ a (3R)-3-hydroxyacyl-CoA  (intracellular)
   Genes: MetaCyc_GI6Z_1159_MONOMER or MetaCyc_GI6Z_1293_MONOMER or MetaCyc_GI6Z_1396_MONOMER or MetaCyc_GI6Z_2299_MONOMER or MetaCyc_GI6Z_2622_MONOMER or MetaCyc_GI6Z_4465_MONOMER or MetaCyc_GI6Z_5259_MONOMER or MetaCyc_GI6Z_5333_MONOMER or MetaCyc_GI6Z_5556_MONOMER or MetaCyc_GI6Z_6225_MONOMER or MetaCyc_GI6Z_7988_MONOMER or MetaCyc_GI6Z_7997_MONOMER or MetaCyc_GI6Z_8820_MONOMER or MetaCyc_GI6Z_8826_MONOMER or MetaCyc_GI6Z_8924_MONOMER

739. MNXR22956_i, EC 4.2.1.17
   a cis-2-enoyl-CoA + H2O ⇌ a (3R)-3-hydroxyacyl-CoA  (intracellular)
   Genes: MetaCyc_GI6Z_1159_MONOMER or MetaCyc_GI6Z_1293_MONOMER or MetaCyc_GI6Z_1396_MONOMER or MetaCyc_GI6Z_2299_MONOMER or MetaCyc_GI6Z_2622_MONOMER or MetaCyc_GI6Z_4465_MONOMER or MetaCyc_GI6Z_5259_MONOMER or MetaCyc_GI6Z_5333_MONOMER or MetaCyc_GI6Z_5556_MONOMER or MetaCyc_GI6Z_6225_MONOMER or MetaCyc_GI6Z_7988_MONOMER or MetaCyc_GI6Z_7997_MONOMER or MetaCyc_GI6Z_8820_MONOMER or MetaCyc_GI6Z_8826_MONOMER or MetaCyc_GI6Z_8924_MONOMER

740. Bromochloromethane halidohydrolase (MNXR6753_i), EC 3.8.1.1
   H2O + bromochloromethane ⇌ 2 H(+) + Cl(-) + formaldehyde + bromide  (intracellular)
   Genes: MetaCyc_GI6Z_6509_MONOMER

741. MNXR1986_i, EC 3.1.2.2, 3.1.2.20
   H2O + myristoyl-CoA(4-) ⇌ H(+) + CoA + myristate  (intracellular)
   Genes: MetaCyc_GI6Z_4798_MONOMER

742. MNXR64185_i, EC 2.4.1.173
   H(+) + an O-glucosylsterol + UDP ⇌ UDP-D-glucose(2-) + sterol  (intracellular)
   Genes: MetaCyc_GI6Z_2722_MONOMER

743. MNXR58968_i, EC 2.4.1.-, 2.4.1.266
   H(+) + 2-O-(alpha-D-glucopyranosyl)-3-O-phospho-D-glycerate + UDP ⇌ 3-phospho-D-glycerate + UDP-D-glucose(2-)  (intracellular)
   Genes: MetaCyc_GI6Z_8179_MONOMER

744. MNXR36657_i, EC 2.4.1.266
   H(+) + 2-O-(alpha-D-glucopyranosyl)-3-O-phospho-D-glycerate + ribonucleoside diphosphate ⇌ 3-phospho-D-glycerate + an NDP-α-D-glucose  (intracellular)
   Genes: MetaCyc_GI6Z_8179_MONOMER

745. MNXR62549_i, EC 2.4.1.173
   H(+) + UDP + solasodine 3-O-β-D-glucopyranoside ⇌ UDP-D-glucose(2-) + solasodine  (intracellular)
   Genes: MetaCyc_GI6Z_2722_MONOMER

746. MNXR58176_i, EC 2.4.1.173
   H(+) + stigmasterol 3-O-β-D-glucoside + UDP ⇌ UDP-D-glucose(2-) + phytosterol  (intracellular)
   Genes: MetaCyc_GI6Z_2722_MONOMER

747. MNXR62550_i, EC 2.4.1.173
   H(+) + 3-O-β-D-glucosyl-brassicasterol + UDP ⇌ brassicasterol + UDP-D-glucose(2-)  (intracellular)
   Genes: MetaCyc_GI6Z_2722_MONOMER

748. MNXR62552_i, EC 2.4.1.173
   H(+) + 3-O-β-D-glucosyl-β-sitosterol + UDP ⇌ sitosterol + UDP-D-glucose(2-)  (intracellular)
   Genes: MetaCyc_GI6Z_2722_MONOMER

749. MNXR62551_i, EC 2.4.1.173
   H(+) + UDP + cholesteryl beta-D-glucoside ⇌ cholesterol + UDP-D-glucose(2-)  (intracellular)
   Genes: MetaCyc_GI6Z_2722_MONOMER

750. citrate hydroxymutase (MNXR30608_i), EC 4.2.1.3
   isocitrate(3-) ⇌ citrate  (intracellular)
   Genes: Caci_1786 or Caci_4177

751. 3-isopropylmalate dehydratase (MNXR6217_i), EC 4.2.1.33
   (2S)-2-isopropylmalate(2-) ⇌ (2R,3S)-3-isopropylmalate(2-)  (intracellular)
   Genes: Caci_8049 or Caci_8048 or MetaCyc_GI6Z_8101_MONOMER or MetaCyc_GI6Z_8102_MONOMER

752. MNXR63918_i, EC 3.1.2.-
   H2O + 3-trans,5-cis-tetradecadienoyl-CoA ⇌ H(+) + CoA + 3-trans,5-cis-tetradecadienoate  (intracellular)

753. MNXR63919_i
   3-trans,5-cis-tetradecadienoyl-CoA ⇌ 2-trans,5-cis-tetradecadienoyl-CoA  (intracellular)

754. MNXR24269_i
   H2O + 2-trans,5-cis-tetradecadienoyl-CoA ⇌ 3-hydroxy-5-cis-tetradecenoyl-CoA  (intracellular)
   Genes: MetaCyc_GI6Z_1159_MONOMER or MetaCyc_GI6Z_1293_MONOMER or MetaCyc_GI6Z_1396_MONOMER or MetaCyc_GI6Z_2299_MONOMER or MetaCyc_GI6Z_2622_MONOMER or MetaCyc_GI6Z_4465_MONOMER or MetaCyc_GI6Z_5259_MONOMER or MetaCyc_GI6Z_5333_MONOMER or MetaCyc_GI6Z_5556_MONOMER or MetaCyc_GI6Z_6225_MONOMER or MetaCyc_GI6Z_7988_MONOMER or MetaCyc_GI6Z_7997_MONOMER or MetaCyc_GI6Z_8820_MONOMER or MetaCyc_GI6Z_8826_MONOMER or MetaCyc_GI6Z_8924_MONOMER